bin_016 (David-Lee86/min-com-choc): L-aspartate degradation II (aerobic)
Organism: an organism or community that the file does not name
3 reactions and 3 genes.

1. L-Glutamate:ammonia ligase (ADP-forming)
   ammonium + L-glutamate + ATP → H+ + L-glutamine + ADP + phosphate  (cytosol)
   Genes: bin_016_contig37_6670_8010_-

2. L-aspartate:fumarate antiport
   L-aspartate [extracellular] + fumarate [cytosol] ⇌ L-aspartate [cytosol] + fumarate [extracellular]

3. L-Aspartate ammonia-lyase
   L-aspartate ⇌ ammonium + fumarate  (cytosol)
   Genes: (bin_016_contig53_14221_14811_-) or (bin_016_contig53_13418_14086_-)